Xenobiotics metabolism in Lactobacillus plantarum subsp plantarum NC8
Subsystem of AGORA2 Lactobacillus plantarum subsp plantarum NC8, a genome-scale metabolic model of Lactobacillus plantarum subsp plantarum NC8, version 2.01. It holds 29 reactions and 34 genes.
Reactions are grouped by the subsystem they have in other AGORA2 strains.

reaction | equation | compartment | EC | gene rule | PMID
alcophosphamide:NAD+ oxidoreductase | Aldophosphamide + proton + Nicotinamide adenine dinucleotide - reduced ⇌ Alcophosphamide + Nicotinamide adenine dinucleotide | cytoplasm | - | NC8_RS04290 or C7M33_RS09815 or C7M33_RS01395 or WP_003640388.1 or WP_003643658.1 or NC8_RS09785 or C7M33_RS07120 or NC8_RS02740 or WP_003644328.1 or NC8_RS14650 | -
2-carboxybenzaldehyde dehydrogenase | Water + Nicotinamide adenine dinucleotide + o-Formylbenzoic acid ⇌ 2 proton + Nicotinamide adenine dinucleotide - reduced + Phthalate | cytoplasm | - | C7M33_RS01970 or NC8_RS13495 | -
cis-3-Chloro-2-propene-1-ol:NAD+ oxidoreductase | cis-3-Chloro-2-propene-1-ol + Nicotinamide adenine dinucleotide ⇌ cis-3-Chloroallyl aldehyde + proton + Nicotinamide adenine dinucleotide - reduced | cytoplasm | - | C7M33_RS09815 or NC8_RS04290 or C7M33_RS01395 or WP_003643658.1 or WP_003640388.1 or C7M33_RS07120 or NC8_RS02740 or WP_003644328.1 or NC8_RS09785 or NC8_RS14650 | -
Cyromazine hydrolase | Cyclopropylmelamine + Water + proton ⇌ N-Cyclopropylammeline + Ammonium | cytoplasm | - | NC8_RS11935 | -
N-Cyclopropylammeline Hydrolase | N-Cyclopropylammeline + Water + proton ⇌ N-Cyclopropylammelide + Ammonium | cytoplasm | - | NC8_RS11935 | -
N-Cyclopropylammelide Hydrolase | N-Cyclopropylammelide + Water + proton ⇌ Cyanuric acid + Cyclopropylamine | cytoplasm | - | NC8_RS11935 | -
5,6-dihydro-5-fluorouracil amidohydrolase | 5,6-Dihydro-5-fluorouracil + Water ⇌ alpha-Fluoro-beta-ureidopropionic acid + proton | cytoplasm | - | NC8_RS12935 | -
5-deoxy-5-fluorocytidine aminohydrolase | 5-Deoxy-5-fluorocytidine + Water + proton ⇌ 5-Deoxy-5-fluorouridine + Ammonium | cytoplasm | - | NC8_RS09505 | -
formaldehyde:NAD+ oxidoreductase (mycothiol-formylating) | formaldehyde + Mycothiol + Nicotinamide adenine dinucleotide ⇌ proton + Nicotinamide adenine dinucleotide - reduced + S-Formylmycothiol | cytoplasm | - | C7M33_RS01970 or NC8_RS13495 | -
ATP:5-fluorodeoxyuridine 5-phosphotransferase | 5-Fluorodeoxyuridine + ATP ⇌ 5-Fluorodeoxyuridine monophosphate + ADP | cytoplasm | - | WP_003643136.1 | -
5-fluorouridine monophosphate:diphosphate phospho-alpha-D-ribosyl-transferase | 5-Fluorouracil + proton + 5-Phospho-alpha-D-ribose 1-diphosphate ⇌ 5-Fluorouridine monophosphate + Diphosphate | cytoplasm | - | NC8_RS14020 or purF | -
ATP:guanidinoethyyl-methyl-phosphate phosphotransferase | ATP + Guanidinoethyl methyl phosphate ⇌ ADP + proton + N-Phosphoguanidinoethyl methyl phosphate | cytoplasm | - | NC8_RS06515 or C7M33_RS09735 | -
2-hydroxybiphenyl-2-sulfinate sulfohydrolase | Water + 2-(2-Hydroxyphenyl)benzenesulfinate ⇌ 2-Hydroxybiphenyl + proton + Sulfite | cytoplasm | - | NC8_RS03640 or NC8_RS03710 or NC8_RS03725 | -
Trichloroethanol:NAD+ Oxidoreductase | Chloral Hydrate + proton + Nicotinamide adenine dinucleotide - reduced → Trichloroethanol + Water + Nicotinamide adenine dinucleotide | cytoplasm | 1.1.1.1 | NC8_RS09785 or NC8_RS02740 or C7M33_RS07120 or WP_003644328.1 or NC8_RS14650 or NC8_RS04290 or C7M33_RS09815 or C7M33_RS01395 or WP_003643658.1 or WP_003640388.1 | -
4-Hydroxymethylsalicylaldehyde: NAD+ Oxidoreductase | 2-Hydroxy-4-hydroxymethyl-benzaldehyde + Water + Nicotinamide adenine dinucleotide ⇌ 4-Hydroxymethylsalicylate + 2 proton + Nicotinamide adenine dinucleotide - reduced | cytoplasm | - | C7M33_RS01970 or NC8_RS13495 | -
1-Hydroxy-2-naphthaldehyde: NAD+ Oxidoreductase | 1-Hydroxy-2-naphthaldehyde + Water + Nicotinamide adenine dinucleotide ⇌ 1-Hydroxy-2-naphthoate + 2 proton + Nicotinamide adenine dinucleotide - reduced | cytoplasm | - | NC8_RS13495 or C7M33_RS01970 | -
4-hydroxy-5-phenyltetrahydro-1,3-oxazin-2-one:NAD+ oxidoreductase | 4-Hydroxy-5-phenyltetrahydro-1,3-oxazin-2-one + Nicotinamide adenine dinucleotide ⇌ 5-Phenyl-1,3-oxazinane-2,4-dione + proton + Nicotinamide adenine dinucleotide - reduced | cytoplasm | - | NC8_RS09785 or NC8_RS02740 or C7M33_RS07120 or WP_003644328.1 or NC8_RS14650 or NC8_RS04290 or C7M33_RS09815 or C7M33_RS01395 or WP_003640388.1 or WP_003643658.1 | -
ATP:5-methyldeoxycytidine-5-phosphate phosphotransferase | ATP + Deoxy-5-methylcytidylate ⇌ 5-Methyldeoxycytidine diphosphate + ADP | cytoplasm | - | pyrH | -
3-Methylsalicylaldehyde: NAD+ Oxidoreductase | Water + 2-Hydroxy-3-methylbenzaldehyde + Nicotinamide adenine dinucleotide ⇌ 3-Methylsalicylate + 2 proton + Nicotinamide adenine dinucleotide - reduced | cytoplasm | - | C7M33_RS01970 or NC8_RS13495 | -
1-Naphthaldehyde: NAD+ Oxidoreductase | 1-Naphthaldehyde + Water + Nicotinamide adenine dinucleotide ⇌ alpha-Naphthoic acid + 2 proton + Nicotinamide adenine dinucleotide - reduced | cytoplasm | - | C7M33_RS01970 or NC8_RS13495 | -
2-Naphthaldehyde: NAD+ Oxidoreductase | 2-Naphthaldehyde + Water + Nicotinamide adenine dinucleotide ⇌ beta-Naphthoic acid + 2 proton + Nicotinamide adenine dinucleotide - reduced | cytoplasm | - | NC8_RS13495 or C7M33_RS01970 | -
Penicillin hydrolase | Water + Penicillin ⇌ proton + Penicilloic acid | cytoplasm | - | NC8_RS12935 | -
Penicillin G Hydrolase | Water + Penicillin G → Benzylpenicilloic acid + proton | cytoplasm | - | NC8_RS12935 | -
Paraoxon Hydrolase | Water + Paraoxon ⇌ 4-nitrophenolate + Diethylphosphoric acid + proton | cytoplasm | - | phnX or NC8_RS05925 | -
Parathion Hydrolase | Water + Parathion ⇌ 4-nitrophenolate + Diethylthiophosphoric acid + proton | cytoplasm | - | phnX or NC8_RS05925 | -
2-phenyl-1,3-propanediol monocarbamate:NAD+ oxidoreductase | 2-Phenyl-1,3-propanediol monocarbamate + Nicotinamide adenine dinucleotide ⇌ 3-Carbamoyl-2-phenylpropionaldehyde + proton + Nicotinamide adenine dinucleotide - reduced | cytoplasm | - | NC8_RS04290 or C7M33_RS09815 or WP_003640388.1 or WP_003643658.1 or C7M33_RS01395 or NC8_RS09785 or C7M33_RS07120 or NC8_RS02740 or WP_003644328.1 or NC8_RS14650 | -
ATP:streptomycin 6-phosphotransferase | ATP + Streptomycin ⇌ ADP + Streptomycin 6-phosphate | cytoplasm | - | WP_003644240.1 or C7M33_RS10440 or NC8_RS08535 or NC8_RS07160 | -
trans-3-Chloro-2-propene-1-ol:NAD+ oxidoreductase | Nicotinamide adenine dinucleotide + trans-3-Chloro-2-propene-1-ol ⇌ proton + Nicotinamide adenine dinucleotide - reduced + trans-3-Chloroallyl aldehyde | cytoplasm | - | NC8_RS09785 or C7M33_RS07120 or WP_003644328.1 or NC8_RS02740 or NC8_RS14650 or NC8_RS04290 or C7M33_RS09815 or C7M33_RS01395 or WP_003640388.1 or WP_003643658.1 | -
ATP:viomycin O-phosphotransferase | ATP + Viomycin ⇌ ADP + proton + O-Phosphoviomycin | cytoplasm | - | WP_003644347.1 or NC8_RS11045 or WP_003640829.1 or C7M33_RS11030 | -

Genes: NC8_RS04290, C7M33_RS09815, C7M33_RS01395, WP_003640388.1, WP_003643658.1, NC8_RS09785, C7M33_RS07120, NC8_RS02740, WP_003644328.1, NC8_RS14650, C7M33_RS01970, NC8_RS13495, NC8_RS11935, NC8_RS12935, NC8_RS09505, WP_003643136.1, NC8_RS14020, purF, NC8_RS06515, C7M33_RS09735, NC8_RS03640, NC8_RS03710, NC8_RS03725, pyrH, phnX, NC8_RS05925, WP_003644240.1, C7M33_RS10440, NC8_RS08535, NC8_RS07160, WP_003644347.1, NC8_RS11045, WP_003640829.1, C7M33_RS11030